Heme synthesis in Escherichia coli KTE150
Subsystem of AGORA2 Escherichia coli KTE150, a genome-scale metabolic model of Escherichia coli KTE150, version 2.01. It holds 9 reactions and 12 genes.

reaction | equation | compartment | EC | gene rule | PMID
Ferrochelatase, Cytosol | Fe2+ + Protoporphyrin => 2 H+ + Protoheme | cytosol | - | WK9_RS20015 | -
Heme O synthase | Farnesyl diphosphate + H2O + Protoheme => Heme O + Diphosphate | cytosol | 2.5.1.- | WK9_RS20245 | -
glutamate-1-semialdehyde aminotransferase | L-Glutamate 1-semialdehyde <=> 5-Amino-4-oxopentanoate | cytosol | 5.4.3.8 | WK9_RS21880 | -
Porphobilinogen Synthase | 2 5-Amino-4-oxopentanoate => 2 H2O + H+ + Porphobilinogen | cytosol | 4.2.1.24 | WK9_RS20510 or WP_000444012.1 | -
Hydroxymethylbilane Synthase | H2O + 4 Porphobilinogen => Hydroxymethylbilane + 4 Ammonium | cytosol | 2.5.1.61, 4.3.1.8 | WK9_RS03515 | -
Uroporphyrinogen-Iii Synthase | Hydroxymethylbilane => H2O + Uroporphyrinogen III | cytosol | 4.2.1.75 | (WK9_RS03520 or WP_000026072.1) or (WP_001524142.1 or WK9_RS20820) | -
Uroporphyrinogen Decarboxylase (Uroporphyrinogen Iii) | 4 H+ + Uroporphyrinogen III => 4 CO2 + Coproporphyrinogen III | cytosol | 4.1.1.37 | WK9_RS02485 | -
Coproporphyrinogen Oxidase (O2 Required) | Coproporphyrinogen III + 2 H+ + O2 => 2 CO2 + 2 H2O + Protoporphyrinogen IX | cytosol | 1.3.3.3 | WK9_RS10475 | -
uroporphyrinogen decarboxylase (uroporphyrinogen I) | UroporphyrinogenI + 4 H+ => 4 CO2 + Coproporphyrinogen I | cytosol | 4.1.1.37 | WK9_RS02485 | -